Bile acid metabolism in Bacillus atrophaeus UCMB 5137
Subsystem of AGORA2 Bacillus atrophaeus UCMB 5137, a genome-scale metabolic model of Bacillus atrophaeus UCMB 5137, version 2.01. It holds 4 reactions and 18 genes.

1. 7alpha,12alpha-dihydroxy-3-oxochol-4-enoate hydro-lyase
   7alpha,12alpha-Dihydroxy-3-oxochol-4-enoate <-> H2O + 12alpha-Hydroxy-3-oxochola-4,6-dienoate  (cytosol)
   Genes: eno

2. Glycodeoxycholate hydrolysis by bile salt hydrolase (EC 3.5.1.24)
   Glycodeoxycholic Acid + H2O -> deoxycholic acid + Glycine + H+  (extracellular space)
   Genes: AAHT65_RS19500 or WP_010790095.1 or D068_RS06935 or AAHT65_RS01315 or D068_RS16595 or D068_RS13890 or WP_010790094.1 or WP_010787759.1 or WP_003327425.1 or WP_010787765.1 or WP_010788247.1 or WP_010790107.1 or WP_010789334.1 or WP_010788689.1 or D068_RS09705

3. rxn03289
   3alpha,7alpha,12alpha,24-Tetrahydroxy-5beta-cholestanoyl-CoA + NAD+ <-> 3alpha,7alpha,12alpha-trihydroxy-24-oxo-5beta-cholestan-26-oyl-CoA(4-) + H+ + NADH  (cytosol)
   Genes: WP_010789876.1 or D068_RS15240

4. Taurodeoxycholate hydrolysis by bile salt hydrolase (EC 3.5.1.24)
   H2O + Taurodeoxycholic acid -> deoxycholic acid + Taurine  (extracellular space)
   Genes: WP_010787765.1 or WP_003327425.1 or WP_010790107.1 or WP_010789334.1 or WP_010788689.1 or WP_010788247.1 or D068_RS09705 or WP_010787759.1 or D068_RS16595 or D068_RS13890 or WP_010790094.1 or WP_010790095.1 or AAHT65_RS19500 or D068_RS06935 or AAHT65_RS01315

Genes: eno, AAHT65_RS19500, WP_010790095.1, D068_RS06935, AAHT65_RS01315, D068_RS16595, D068_RS13890, WP_010790094.1, WP_010787759.1, WP_003327425.1, WP_010787765.1, WP_010788247.1, WP_010790107.1, WP_010789334.1, WP_010788689.1, D068_RS09705, WP_010789876.1, D068_RS15240